# De Novo Triacylglycerol Biosynthesis TG(i-24:0/18:0/a-17:0) (SMP0108081, PW109122)

Organism: Rattus norvegicus
Category: Metabolic

## Summary
A triglyceride (TG, triacylglycerol, TAG, or triacylglyceride) is an ester derived from glycerol and three fatty acids. Triglycerides are the main constituents of body fat in humans and other animals, as well as vegetable fat. They are also present in the blood to enable the bidirectional transference of adipose fat and blood glucose from the liver, and are a major component of human skin oils (Wikipedia). De novo biosynthesis of triglycerides is also known as the phosphatidic acid pathway, and it is mainly associated with the liver and adipose tissue. All membrane-localized enzymes are coloured dark green in the image. First, dihydroxyacetone phosphate (or glycerone phosphate) from glycolysis is used by the cytosolic enzyme glycerol-3-phosphate dehydrogenase [NAD(+)] to synthesize sn-glycerol 3-phosphate. Second, the mitochondrial outer membrane enzyme glycerol-3-phosphate acyltransferase esterifies an acyl-group to the sn-1 position of sn-glycerol 3-phosphate to form 1-acyl-sn-glycerol 3-phosphate (lysophosphatidic acid or LPA). The next three steps are localized to the endoplasmic reticulum membrane. The enzyme 1-acyl-sn-glycerol-3-phosphate acyltransferase converts LPA into phosphatidic acid (1,2-diacyl-sn-glycerol 3-phosphate) by esterifying an acyl-group to the sn-2 position of the glycerol backbone. Next, magnesium-dependent phosphatidate phosphatase catalyzes the conversion of phosphatidic acid into diacylglycerol. Last, the enzyme diacylglycerol O-acyltransferase synthesizes triacylglycerol from diacylglycerol and a fatty acyl-CoA.

## Reactions and transport
1. NADH + Dihydroxyacetone phosphate + Hydrogen Ion => NAD + Glycerol 3-phosphate; catalysed by Glycerol-3-phosphate dehydrogenase [NAD(+)], cytoplasmic (Gpd1l)
2. Isotetracosanoyl-CoA + Glycerol 3-phosphate => Coenzyme A + LPA(i-24:0/0:0); catalysed by Glycerol-3-phosphate acyltransferase 2, mitochondrial (Gpat2)
3. Transport: LPA(i-24:0/0:0) [Mitochondrial Outer Membrane] => LPA(i-24:0/0:0) [Endoplasmic Reticulum Membrane]
4. Stearoyl-CoA + LPA(i-24:0/0:0) => Coenzyme A + PA(i-24:0/18:0); catalysed by 1-acylglycerol-3-phosphate O-acyltransferase 1
5. Water + PA(i-24:0/18:0) => DG(i-24:0/18:0/0:0) + Phosphate; catalysed by Lipin 2
6. Anteisoheptadecanoyl-CoA + DG(i-24:0/18:0/0:0) => Coenzyme A + TG(i-24:0/18:0/a-17:0); catalysed by Diacylglycerol O-acyltransferase (Dgat1)

## Linked pathways
Glycolysis via Dihydroxyacetone phosphate

## Proteins
Glycerol-3-phosphate dehydrogenase [NAD(+)] (Gpd1l, D3ZAP9); Glycerol-3-phosphate acyltransferase 2, mitochondrial (Gpat2, D3ZI76); 1-acylglycerol-3-phosphate O-acyltransferase 1; Lipin 2; Diacylglycerol O-acyltransferase 1 (Dgat1, Q9ERM3)

## Metabolites
Anteisoheptadecanoyl-CoA; Coenzyme A; DG(i-24:0/18:0/0:0); Dihydroxyacetone phosphate; Glycerol 3-phosphate; Hydrogen Ion; Isotetracosanoyl-CoA; LPA(i-24:0/0:0); NAD; NADH; PA(i-24:0/18:0); Phosphate; Stearoyl-CoA; TG(i-24:0/18:0/a-17:0); Water